blankName (saracardoso/Metabolic_Models): Histidine metabolism
Organism: Homo sapiens
15 reactions and 45 genes.

1. MAR04658, EC 2.1.2.5
   5-formiminotetrahydrofolate + glutamate => H+ + N-formimino-L-glutamate + THF  (cytosol)
   Genes: FTCD
   Evidence: PMID 10773664, 13672973, 14697341, 15272307, 7050870, 9677387 Closed in the default model.

2. Formation of homocarnosine (MAR04606), EC 6.3.2.11
   4-aminobutyrate + ATP + histidine => AMP + H+ + homocarnosine + PPi  (cytosol)
   Genes: CARNS1
   Evidence: PMID 448355, 487087 Closed in the default model.

3. Hydrolysis of homocarnosine (MAR04607), EC 3.4.13.18, 3.4.13.20
   H2O + homocarnosine => 4-aminobutyrate + histidine  (cytosol)
   Genes: CNDP2 or CNDP1
   Evidence: PMID 2334521, 4026801 Closed in the default model.

4. MAR04428, EC 4.1.1.22, 4.1.1.28
   H+ + histidine => CO2 + histamine  (cytosol)
   Genes: DDC or HDC
   Evidence: PMID 11513473, 6778871

5. MAR04429, EC 2.1.1.8
   histamine + SAM => H+ + N-methylhistamine + SAH  (cytosol)
   Genes: HNMT

6. MAR04430, EC 1.4.3.4
   H2O + N-methylhistamine + O2 => H+ + H2O2 + methylimidazole-acetaldehyde + NH3  (cytosol)
   Genes: AOC1 or MAOB or AOC3 or AOC2 or MAOA

7. MAR04431, EC 1.2.1.5
   H2O + methylimidazole-acetaldehyde + NAD+ => 2 H+ + methylimidazoleacetic acid + NADH  (cytosol)
   Genes: ALDH3B1 or ALDH3A1 or ALDH3B2 or ALDH1A3

8. MAR08783, EC 1.4.3.6, 1.4.3.21, 1.4.3.22
   H2O + histamine + O2 => H+ + H2O2 + imidazole-4-acetaldehyde + NH3  (cytosol)
   Genes: AOC1 or AOC3 or AOC2

9. MAR08784, EC 1.2.1.3
   H2O + imidazole-4-acetaldehyde + NAD+ => 2 H+ + imidazole-4-acetate + NADH  (cytosol)
   Genes: ALDH3A2 or ALDH2 or ALDH1B1 or ALDH9A1 or ALDH7A1

10. MAR04437, EC 4.3.1.3
   histidine => H+ + NH3 + urocanate  (cytosol)
   Genes: HAL
   Evidence: PMID 9432011

11. MAR04712, EC 4.2.1.49
   H2O + urocanate => 4-imidazolone-5-propanoate  (cytosol)
   Genes: UROC1
   Evidence: PMID 14702039 Closed in the default model.

12. MAR04660, EC 3.5.2.7
   4-imidazolone-5-propanoate + H2O => H+ + N-formimino-L-glutamate  (cytosol)
   Genes: AMDHD1
   Evidence: PMID 13739526, 13914653 Closed in the default model.

13. Formation of Methyl-Histidine (MAR09939), EC 2.1.1.-
   histidine + SAM <=> H+ + SAH + 3-Methylhistidine  (cytosol)
   Evidence: PMID 21962087

14. MAR05338, EC 2.3.1.199
   acetyl-CoA + S-[2-carboxy-1-(1H-imidazol-4-yl)ethyl]-L-cysteine => CoA + H+ + N-acetyl-S-[2-carboxy-1-(1H-imidazol-4-yl)ethyl]-L-cysteine  (cytosol)
   Genes: ELOVL5 or ELOVL1 or ELOVL4 or ELOVL3 or ELOVL7 or ELOVL6 or ELOVL2
   Evidence: PMID 8898873, 11669511 Closed in the default model.

15. MAR05339, EC 3.5.1.-
   H2O + N-acetyl-S-[2-carboxy-1-(1H-imidazol-4-yl)ethyl]-L-cysteine => acetate + S-[2-carboxy-1-(1H-imidazol-4-yl)ethyl]-L-cysteine  (cytosol)
   Genes: SIRT2 or SIRT6 or ACER3 or SIRT1 or SIRT5 or OARD1 or ACY3 or MACROD1 or NAAA or SIRT3 or NTAQ1 or NTAN1 or MACROD2 or SIRT7
   Evidence: PMID 11669511, 8898873 Closed in the default model.